One subsystem of Path2Models BMID000000142471, a genome-scale metabolic model of Methanoregula formicica (strain DSM 22288 / NBRC 105244 / SMSP): 3 reactions and 1 gene.
The model assigns no subsystems; reactions are grouped by the KEGG pathway of their KEGG reaction, so a group may be only a fragment of its pathway. Arrows are two-way because the pipeline did not curate directions.

1. L-Valine:2-oxoglutarate aminotransferase, EC 2.6.1.42, 2.6.1.6
   3-methyl-2-oxobutanoate + L-glutamate ⇌ L-valine zwitterion + 2-oxoglutarate  (intracellular)
   Genes: ilvE

2. L-Isoleucine:2-oxoglutarate aminotransferase, EC 2.6.1.42, 2.6.1.67
   2-oxoglutarate + L-isoleucine zwitterion ⇌ (S)-3-methyl-2-oxovalerate + L-glutamate  (intracellular)
   Genes: ilvE

3. L-Leucine:2-oxoglutarate aminotransferase, EC 2.6.1.42, 2.6.1.6, 2.6.1.67
   4-methyl-2-oxopentanoate + L-glutamate ⇌ L-leucine zwitterion + 2-oxoglutarate  (intracellular)
   Genes: ilvE

Subsystem: Glucosinolate biosynthesis